Tryptophan metabolism in Methylocystis bryophila
Subsystem of mbry_add_from_modelseed_1 (xinlia/BuildGEM), a genome-scale metabolic model of Methylocystis bryophila. It holds 16 reactions.
The model file names no subsystems; reactions are grouped by the subsystem or pathway that their identifiers have in BiGG, VMH, KEGG or MetaCyc, so a group may be only a fragment of its pathway.

1. 2-oxoadipate dehydrogenase complex, EC 1.2.4.2, 1.8.1.4, 2.3.1.61
   2-Oxoadipate + NAD + CoA → Glutaryl-CoA + NADH + CO2  (cytosol)

2. L-tryptophan:oxygen 2,3-oxidoreductase (decyclizing), EC 1.13.11.11, 1.13.11.52
   O2 + L-Tryptophan → N-Formylkynurenine  (cytosol)

3. melatonin:oxygen 2,3-dioxygenase (indole-decyclizing), EC 1.13.11.52
   Melatonin + O2 → Formyl-N-acetyl-5-methoxykynurenamine  (cytosol)

4. 5-Hydroxykynurenamine:oxygen oxidoreductase(deaminating)(flavin-containing), EC 1.4.3.4
   5-Hydroxykynurenamine + O2 → Quinoline-4,6-diol + NH3 + H2O2  (cytosol)

5. 5-Hydroxykynurenamine decarboxy-lyase, EC 4.1.1.28
   CO2 + 5-Hydroxykynurenamine → 5-Hydroxykynurenine + H+  (cytosol)

6. 5-Hydroxy-L-tryptophan decarboxy-lyase, EC 4.1.1.28
   5-Hydroxy-L-tryptophan + H+ → CO2 + Serotonin  (cytosol)

7. 5-hydroxytryptamine:oxygen 2,3-dioxygenase (indole-decyclizing), EC 1.13.11.52
   Serotonin + O2 → Formyl-5-hydroxykynurenamine  (cytosol)

8. 5-Hydroxytryptamine:oxygen oxidoreductase(deaminating)(flavin-containing), EC 1.4.3.4
   H2O + O2 + Serotonin → 5-Hydroxyindoleacetaldehyde + NH3 + H2O2  (cytosol)

9. 5-Hydroxyindoleacetaldehyde:NAD+ oxidoreductase, EC 1.2.1.3
   H2O + NAD + 5-Hydroxyindoleacetaldehyde → 5-Hydroxyindoleacetate + NADH + 2 H+  (cytosol)

10. 5-hydroxy-L-tryptophan:oxygen 2,3-dioxygenase (indole-decyclizing), EC 1.13.11.52
   O2 + 5-Hydroxy-L-tryptophan → 5-Hydroxy-N-formylkynurenine  (cytosol)

11. 3-Hydroxykynurenamine:oxygen oxidoreductase(deaminating)(flavin-containing), EC 1.4.3.4
   3-Hydroxykynurenamine + O2 → Quinoline-4,8-diol + NH3 + H2O2  (cytosol)

12. L-Tryptophan decarboxy-lyase, EC 4.1.1.105, 4.1.1.28
   L-Tryptophan + H+ → Tryptamine + CO2  (cytosol)

13. Tryptamine:oxygen oxidoreductase(deaminating)(flavin-containing), EC 1.4.3.22, 1.4.3.4, 1.4.3.6
   H2O + O2 + Tryptamine → NH3 + H2O2 + Indoleacetaldehyde  (cytosol)

14. Indole-3-acetaldehyde:NAD+ oxidoreductase, EC 1.2.1.3
   Indoleacetaldehyde + H2O + NAD → Indoleacetate + NADH + 2 H+  (cytosol)

15. Indole-3-acetamide amidohydrolase, EC 3.5.1.4
   Indole-3-acetamide + H2O → NH3 + Indoleacetate  (cytosol)

16. Hydorogen-peroxide:hydrogen-peroxide oxidoreductase, EC 1.11.1.21, 1.11.1.6
   2 3-Hydroxyanthranilate + 4 O2 → 2 O2- + Cinnavalininate + 2 H2O2 + 2 H+  (cytosol)